Cell Envelope Biosynthesis in an organism or community that the file does not name
Subsystem of iRM588 (SophiaSantos/DesignOptimizationMicrobialCommunities), a genome-scale metabolic model of an organism or community that the file does not name. It holds 22 reactions.
The model file names no subsystems; reactions are grouped by the subsystem or pathway that their identifiers have in BiGG, VMH, KEGG or MetaCyc, so a group may be only a fragment of its pathway.

reaction | equation | compartment | EC | gene rule | PMID
GF6PTA: Glutamine-fructose-6-phosphate transaminase | f6p + gln-L -> glu-L + gam6p | cytosol | 2.6.1.16 | - | -
PGAMT: Phosphoglucosamine mutase | gam1p <-> gam6p | cytosol | 5.4.2.10 | - | -
GLUR: Glutamate racemase | glu-D <-> glu-L | cytosol | 5.1.1.3 | - | -
G1PTMT: Glucose 1 phosphate thymidylyltransferase | h + g1p + dttp -> ppi + dtdpglc | cytosol | - | - | -
TDPGDH: DTDPglucose 4,6-dehydratase | dtdpglc -> dtdpddg + h2o | cytosol | 4.2.1.46 | - | -
TDPDRR: DTDP-4-dehydrorhamnose reductase | nadp + dtdp6dm <-> h + nadph + dtdpddm | cytosol | 1.1.1.133 | - | -
UDCPDP: Undecaprenyl-diphosphatase | udcpdp + h2o -> h + pi + udcpp | cytosol | - | - | -
PAPPT3: Phospho-N-acetylmuramoyl-pentapeptide-transferase (meso-2,6-diaminopimelate) | ugmda + udcpp -> uagmda + ump | cytosol | 2.7.8.13 | - | -
UAGPT3: UDP-N-acetylglucosamine-N-acetylmuramyl-(pentapeptide)pyrophosphoryl-undecaprenol N-acetylglucosamine transferase | uagmda + uacgam -> h + uaagmda + udp | cytosol | 2.4.1.227 | - | -
GDMANE: GDP-4-dehydro-6-deoxy-D-mannose epimerase | gdpddm <-> gdpofuc | cytosol | 5 | - | -
GOFUCR: GDP-4-oxo-L-fucose reductase | h + nadph + gdpofuc -> nadp + gdpfuc | cytosol | 1.1.1.271 | - | -
G1PACT: Glucosamine-1-phosphate N-acetyltransferase | gam1p + accoa -> h + coa + acgam1p | cytosol | 2.3.1.157, 2.3.1.4 | - | -
UAGDP: UDP-N-acetylglucosamine diphosphorylase | utp + h + acgam1p -> ppi + uacgam | cytosol | 2.7.7.23 | - | -
UAG2E: UDP-N-acetylglucosamine 2-epimerase | uacgam <-> uacmam | cytosol | 5.1.3.14 | - | -
UAGCVT: UDP-N-acetylglucosamine 1-carboxyvinyltransferase | uacgam + pep -> uaccg + pi | cytosol | 2.5.1.7 | - | -
UAPGR: UDP-N-acetylenolpyruvoylglucosamine reductase | h + nadph + uaccg -> nadp + uamr | cytosol | 1.3.1.98 | - | -
UAMAS: UDP-N-acetylmuramoyl-L-alanine synthetase | ala-L + atp + uamr -> h + pi + uama + adp | cytosol | 6.3.2.8 | - | -
UAMAGS: UDP-N-acetylmuramoyl-L-alanyl-D-glutamate synthetase | atp + uama + glu-D -> h + uamag + pi + adp | cytosol | 6.3.2.9 | - | -
UAAGDS: UDP-N-acetylmuramoyl-L-alanyl-D-glutamyl-meso-2,6-diaminopimelate synthetase | atp + 26dap-M + uamag -> h + pi + adp + ugmd | cytosol | 6.3.2.13 | - | -
UGMDDS: UDP-N-acetylmuramoyl-L-alanyl-D-glutamyl-meso-2,6-diaminopimeloyl-D-alanyl-D-alanine synthetase | atp + alaala + ugmd -> h + ugmda + pi + adp | cytosol | 6.3.2.10 | - | -
PGLUSYN: Poly glutamate synthesis Reaction | atp + glu-D -> h + polglu + pi + adp | cytosol | - | - | -
UDPGD: UDPglucose 6-dehydrogenase | 2 nad + h2o + udpg <-> 3 h + udpglcur + 2 nadh | cytosol | 1.1.1.22 | - | -